A KEGG organism pathway
Organism: Staphylococcus aureus subsp. aureus ST228/16035 (MRSA) (Prokaryotes > Bacteria > Bacilli > Staphylococcus)
Genes are placed on KEGG's reference pathway by orthology. The organism may not use every step.
Only part of this genome's gene assignments is listed here.

Reactions
- Succinate + Quinone => Fumarate + Hydroquinone. Quinone + Succinate <=> Hydroquinone + Fumarate (R02164, EC 1.3.5.1). Catalysed by succinate dehydrogenase flavoprotein subunit: SAI4T8_1008170; succinate dehydrogenase iron-sulfur subunit: SAI4T8_1008180; succinate dehydrogenase cytochrome b subunit: sdhC (SAI4T8_1008160).

Other genes on the map
- SAI4T8_1007700: Cytochrome ubiquinol oxidase [K00425; EC 7.1.1.7]
- SAI4T8_1007710: MW0969 protein [K00426; EC 7.1.1.7]
- atpB (SAI4T8_1015540): F-type H+-transporting ATPase subunit a [K02108]
- atpF (SAI4T8_1015530): F-type H+-transporting ATPase subunit b [K02109]
- atpA (SAI4T8_1015510): ATP synthase subunit alpha [K02111; EC 7.1.2.2, 7.2.2.1]
- atpD (SAI4T8_1015490): ATP synthase subunit beta [K02112; EC 7.1.2.2, 7.2.2.1]
- atpH (SAI4T8_1015520): F-type H+-transporting ATPase subunit delta [K02113]
- atpG (SAI4T8_1015500): F-type H+-transporting ATPase subunit gamma [K02115]
- ctaB (SAI4T8_1007940): Protoheme IX farnesyltransferase [K02257; EC 2.5.1.141]
- ctaA (SAI4T8_1007930): Cytochrome oxidase assembly protein [K02259; EC 1.17.99.9]
- SAI4T8_1007510: Putative quinol oxidase polypeptide II [K02826; EC 7.1.1.5]
- qoxB (SAI4T8_1007500): Cytochrome aa3 quinol oxidase, subunit I [K02827; EC 7.1.1.5]
- qoxC (SAI4T8_1007490): Cytochrome aa3 quinol oxidase, subunit III [K02828; EC 7.1.1.5]
- SAI4T8_1006570: Pyridine nucleotide-disulfide oxidoreductase [K03885; EC 1.6.5.9]
- SAI4T8_1006580: FAD-dependent pyridine nucleotide-disulphide oxidoreductase [K03885; EC 1.6.5.9]
- ppaC (SAI4T8_1014580): Probable manganese-dependent inorganic pyrophosphatase [K15986; EC 3.6.1.1]

This pathway is Oxidative phosphorylation - Staphylococcus aureus subsp. aureus ST228/16035 (MRSA).
KEGG pathway sauq00190
Class: Metabolism > Energy metabolism
